AlgaGEM (anvasquezre/cobrapy_pipeline): Pyruvate metabolism
Organism: an organism or community that the file does not name
36 reactions and 49 genes.

1. malate oxidoreductase, putative, EC 1.1.1.40
   (S)-Malate_c + NAD+ => Pyruvate_c + CO2_c + NADH  (cytosol)
   Genes: CHLREDRAFT_126820 or CHLREDRAFT_147722 or CHLREDRAFT_196832 or CHLREDRAFT_196833

2. phosphoenolpyruvate carboxylase, putative / PEP carboxylase, putative (PPC1), EC 4.1.1.31
   H2O_c + Phosphoenolpyruvate_c + CO2_c => Orthophosphate_c + Oxaloacetate_c  (cytosol)
   Genes: CHLREDRAFT_80312

3. phosphoenolpyruvate carboxykinase [ATP], putative / PEP carboxykinase, putative / PEPCK, putative
   ATP_c + Oxaloacetate_c => ADP_c + Phosphoenolpyruvate_c + CO2_c  (cytosol)
   Genes: CHLREDRAFT_196612

4. pyruvate kinase, putative, EC 2.7.1.40
   ADP_c + Phosphoenolpyruvate_c => ATP_c + Pyruvate_c  (cytosol)
   Genes: CHLREDRAFT_136854 or CHLREDRAFT_196261

5. pyruvate carboxylase, EC 6.4.1.1
   ATP_c + Pyruvate_c + HCO3-_c => ADP_c + Orthophosphate_c + Oxaloacetate_c  (cytosol)
   Genes: CHLREDRAFT_112730

6. malate dehydrogenase, cytosolic, putative, EC 1.1.1.37
   (S)-Malate_c + NAD+ <=> Oxaloacetate_c + NADH + H+_c  (cytosol)
   Genes: CHLREDRAFT_126023 or CHLREDRAFT_137163 or CHLREDRAFT_158129 or CHLREDRAFT_60444

7. CHLREDRAFT_146322 hypothetical protein  [SP:A8HPR9_CHLRE]
   (R)-Lactate + NAD+ <=> Pyruvate_c + NADH + H+_c  (cytosol)
   Genes: CHLREDRAFT_146322 or CHLREDRAFT_96705

8. aldehyde dehydrogenase, mitochondrial (ALDH3), EC 1.2.1.3
   Acetaldehyde + NAD+ + H2O_c <=> Acetate_c + NADH + H+_c  (cytosol)
   Genes: CHLREDRAFT_135609

9. CHLREDRAFT_111483 hypothetical protein  [SP:A8IB19_CHLRE]
   Methylglyoxal + NADH + H+_c => Lactaldehyde + NAD+  (cytosol)
   Genes: CHLREDRAFT_111483

10. CHLREDRAFT_111483 hypothetical protein  [SP:A8IB19_CHLRE]
   Propane-1,2-diol + NADP+ <=> Lactaldehyde + NADPH + H+_c  (cytosol)
   Genes: CHLREDRAFT_111483

11. pyruvate-formate lyase (EC:2.3.1.54)
   Acetyl-CoA + Formate <=> CoA_c + Pyruvate_c  (cytosol)
   Genes: CHLREDRAFT_146801

12. acetyl-CoA synthetase (acetate-CoA ligase), putative, EC 6.2.1.1
   Acetyl adenylate + CoA_c <=> AMP_c + Acetyl-CoA  (cytosol)
   Genes: CHLREDRAFT_139750 or CHLREDRAFT_194063 or CHLREDRAFT_196311

13. acetyl-CoA C-acyltransferase, putative / 3-ketoacyl-CoA thiolase, putative, EC 2.3.1.16
   2 Acetyl-CoA <=> CoA_c + Acetoacetyl-CoA  (cytosol)
   Genes: CHLREDRAFT_118204 or CHLREDRAFT_138637

14. acetyl-CoA carboxylase 1 (ACC1), EC 6.3.4.14, 6.4.1.2
   ATP_c + Acetyl-CoA + HCO3-_c => ADP_c + Orthophosphate_c + Malonyl-CoA  (cytosol)
   Genes: CHLREDRAFT_184945 or CHLREDRAFT_185478

15. 2-isopropylmalate synthase, putative, EC 2.3.3.13
   Acetyl-CoA + 3-Methyl-2-oxobutanoic acid + H2O_c => (2S)-2-Isopropylmalate + CoA_c  (cytosol)
   Genes: CHLREDRAFT_196609

16. pyruvate kinase, putative, EC 2.7.1.40
   NDP + Phosphoenolpyruvate_c => Nucleoside triphosphate + Pyruvate_c  (cytosol)
   Genes: CHLREDRAFT_136854 or CHLREDRAFT_196261

17. malate oxidoreductase, putative, EC 1.1.1.40
   (S)-Malate_p + NADP+ => Pyruvate_p + CO2_p + NADPH  (plastid)
   Genes: CHLREDRAFT_126820 or CHLREDRAFT_147722 or CHLREDRAFT_196832 or CHLREDRAFT_196833

18. pyruvate dehydrogenase E1 component alpha subunit, chloroplast, EC 1.2.4.1
   Pyruvate_p + CoA + NAD+ => Acetyl-CoA + CO2_p + NADH  (plastid)
   Genes: At1g01090

19. acetyl-CoA C-acyltransferase, putative / 3-ketoacyl-CoA thiolase, putative, EC 2.3.1.16
   2 Acetyl-CoA <=> CoA + Acetoacetyl-CoA  (plastid)
   Genes: CHLREDRAFT_118204 or CHLREDRAFT_138637

20. acetyl-CoA carboxylase 1 (ACC1), EC 6.3.4.14, 6.4.1.2
   ATP_p + Acetyl-CoA + HCO3-_p => ADP_p + Orthophosphate_p + Malonyl-CoA  (plastid)
   Genes: CHLREDRAFT_184945 or CHLREDRAFT_185478

21. pyruvate kinase, putative, EC 2.7.1.40
   ADP_p + Phosphoenolpyruvate_p => ATP_p + Pyruvate_p  (plastid)
   Genes: CHLREDRAFT_136854 or CHLREDRAFT_196261

22. 2,3-biphosphoglycerate-independent phosphoglycerate mutase family protein / phosphoglyceromutase family protein, EC 4.1.1.-
   2-Hydroxyethylenedicarboxylate => Pyruvate_c + CO2_c  (cytosol)
   Genes: CHLREDRAFT_119977

23. acetyl-CoA:phosphate acetyltransferase, EC 2.3.1.8
   Acetyl-CoA + Orthophosphate <=> CoA_x + Acetyl phosphate  (peroxisome)
   Genes: CHLREDRAFT_11226 or CHLREDRAFT_191051

24. acetate kinase (EC:2.7.2.1)
   ATP_x + Acetate_x <=> ADP_x + Acetyl phosphate  (peroxisome)
   Genes: CHLREDRAFT_128476 or CHLREDRAFT_129982

25. acetyl-CoA C-acyltransferase, putative / 3-ketoacyl-CoA thiolase, putative, EC 2.3.1.16
   2 Acetyl-CoA <=> CoA_x + Acetoacetyl-CoA  (peroxisome)
   Genes: CHLREDRAFT_118204 or CHLREDRAFT_138637

26. acetyl-CoA synthetase (acetate-CoA ligase), putative, EC 6.2.1.1
   ATP_m + Acetate_m <=> Pyrophosphate_m + Acetyl adenylate  (mitochondrion)
   Genes: CHLREDRAFT_139750 or CHLREDRAFT_194063 or CHLREDRAFT_196311

27. acetyl-CoA synthetase (acetate-CoA ligase), putative, EC 6.2.1.1
   Acetyl adenylate + CoA_m <=> AMP_m + Acetyl-CoA  (mitochondrion)
   Genes: CHLREDRAFT_139750 or CHLREDRAFT_194063 or CHLREDRAFT_196311

28. acetyl-CoA C-acyltransferase, putative / 3-ketoacyl-CoA thiolase, putative, EC 2.3.1.16
   2 Acetyl-CoA <=> CoA_m + Acetoacetyl-CoA  (mitochondrion)
   Genes: CHLREDRAFT_118204 or CHLREDRAFT_138637

29. pyruvate dehydrogenase E1 component alpha subunit, mitochondrial, putative, EC 1.2.4.1, 1.8.1.4, 2.3.1.12
   Pyruvate_m + CoA_m + NAD+ => Acetyl-CoA + CO2_m + NADH  (mitochondrion)
   Genes: At1g24180 or At1g30120 or At1g34430 or At1g48030 or At1g54220 or At1g59900 or At2g34590 or At3g13930 or At3g16950 or At3g17240 or At3g25860 or At3g52200 or At5g50850

30. CHLREDRAFT_157820 hypothetical protein  [SP:A8IYX0_CHLRE]
   Acetyl phosphate + H2O_c => Acetate_c + Orthophosphate_c  (cytosol)
   Genes: CHLREDRAFT_157820

31. malate dehydrogenase, cytosolic, putative, EC 1.1.1.37
   (S)-Malate_m + NAD+ <=> Oxaloacetate_m + NADH + H+_m  (mitochondrion)
   Genes: CHLREDRAFT_126023 or CHLREDRAFT_137163 or CHLREDRAFT_158129 or CHLREDRAFT_60444

32. malate dehydrogenase, cytosolic, putative, EC 1.1.1.37
   (S)-Malate_p + NAD+ <=> Oxaloacetate_p + NADH + H+_p  (plastid)
   Genes: CHLREDRAFT_126023 or CHLREDRAFT_137163 or CHLREDRAFT_158129 or CHLREDRAFT_60444

33. malate synthase, putative, EC 2.3.3.9
   Acetyl-CoA + H2O_x + Glyoxylate => (S)-Malate_x + CoA_x  (peroxisome)
   Genes: CHLREDRAFT_196328

34. malate dehydrogenase, cytosolic, putative, EC 1.1.1.37
   (S)-Malate_x + NAD+_x <=> Oxaloacetate_x + NADH_x + H+_x  (peroxisome)
   Genes: CHLREDRAFT_126023 or CHLREDRAFT_137163 or CHLREDRAFT_158129 or CHLREDRAFT_60444

35. hydroxyacylglutathione hydrolase, mitochondrial / glyoxalase II (GLX2-1), EC 3.1.2.6
   (R)-S-Lactoylglutathione + H2O_c => Glutathione + (R)-Lactate  (cytosol)
   Genes: CHLREDRAFT_133171

36. lactoylglutathione lyase, putative / glyoxalase I, putative, EC 4.4.1.5
   (R)-S-Lactoylglutathione <=> Glutathione + Methylglyoxal  (cytosol)
   Genes: CHLREDRAFT_106176